blankName (saracardoso/Metabolic_Models): Pool reactions
Organism: Homo sapiens
25 reactions and 19 genes.

- 1-acylglycerol-VLDL pool + H2O => glycerol + fatty acid-VLDL pool in the cytosol. MAR00010 (EC 3.1.1.23), encoded by MGLL or ABHD12 or ABHD6. KEGG R01351. Closed in the default model.
- 0.5 fatty acid-chylomicron pool + 0.5 fatty acid-VLDL pool => fatty acid-uptake pool in the extracellular. MAR00011, no gene assigned. Closed in the default model.
- fatty acid-uptake pool => 0.0001 (10Z)-heptadecenoic acid + 0.0001 (11Z,14Z)-eicosadienoic acid + 0.0001 (11Z,14Z,17Z)-eicosatrienoic acid + 0.0001 (13Z)-eicosenoic acid + 0.0001 (13Z)-octadecenoic acid + 0.0001 (13Z,16Z)-docosadienoic acid + 0.0001 (4Z,7Z,10Z,13Z,16Z)-DPA + 0.0001 (6Z,9Z)-octadecadienoic acid + 0.0001 (6Z,9Z,12Z,15Z,18Z)-TPA + 0.0001 (6Z,9Z,12Z,15Z,18Z,21Z)-THA + 0.0001 (7Z)-octadecenoic acid + 0.0001 (7Z)-tetradecenoic acid + 0.0001 (9E)-tetradecenoic acid + 0.0001 (9Z,12Z,15Z,18Z)-TTA + 0.0001 (9Z,12Z,15Z,18Z,21Z)-TPA + 0.0001 10,13,16,19-docosatetraenoic acid + 0.0001 10,13,16-docosatriynoic acid + 0.0001 12,15,18,21-tetracosatetraenoic acid + 0.0001 13,16,19-docosatrienoic acid + 0.0001 7-palmitoleic acid + 0.0001 8,11-eicosadienoic acid + 0.0001 9-eicosenoic acid + 0.0001 9-heptadecylenic acid + 0.0001 adrenic acid + 0.0082 arachidonate + 0.0001 behenic acid + 0.0001 cerotic acid + 0.0001 cis-cetoleic acid + 0.0001 cis-erucic acid + 0.0001 cis-gondoic acid + 0.0001 cis-vaccenic acid + 0.0041 DHA + 0.002 dihomo-gamma-linolenate + 0.0001 DPA + 0.0001 eicosanoate + 0.0001 elaidate + 0.001 EPA + 0.0001 gamma-linolenate + 0.0001 henicosanoic acid + 0.0001 lauric acid + 0.0001 lignocerate + 0.1535 linoleate + 0.0092 linolenate + 0.0001 margaric acid + 0.0001 mead acid + 0.0338 myristic acid + 0.0001 nervonic acid + 0.0001 nonadecylic acid + 0.3837 oleate + 0.0001 omega-3-arachidonic acid + 0.3015 palmitate + 0.0522 palmitolate + 0.0001 pentadecylic acid + 0.0001 physeteric acid + 0.046 stearate + 0.0001 stearidonic acid + 0.0001 tricosanoic acid + 0.0001 tridecylic acid + 0.0001 ximenic acid in the extracellular. MAR00012, no gene assigned. Closed in the default model.
- HDL => 20 cholesterol + 160 cholesterol-ester pool + HDL remnant in the extracellular. MAR00013 (EC 3.1.1.34), encoded by LPL. Closed in the default model.
- LDL => 680 cholesterol + 1515 cholesterol-ester pool + LDL remnant in the extracellular. MAR00014 (EC 3.1.1.34), encoded by LPL.
- 2 bile-PC pool + PC-LD pool + PE-LD pool => phospholipids extracellular pool in the extracellular. MAR00477, no gene assigned. Closed in the default model.
- 4(R)-hydroxy-dodec-(6Z)-enoate + CoA => (2E)-dodecenoyl-CoA + H+ + O2 in the mitochondria. MAR01185, no gene assigned.
- 4(S)-hydroxy-dodec-(6Z)-enoate + CoA => (2E)-dodecenoyl-CoA + H+ + O2 in the mitochondria. MAR01227, no gene assigned.
- HDL remnant => 2 apoA1 + 30 H+ + 90 PC-LD pool + 25 PE-LD pool + 30 PS-LD pool + 75 SM pool in the lysosome. MAR05233, no gene assigned. Closed in the default model.
- 2 apoA1 + 20 cholesterol + 160 cholesterol-ester pool + 30 H+ + 90 PC-LD pool + 25 PE-LD pool + 30 PS-LD pool + 75 SM pool => HDL in the endoplasmic reticulum. MAR05234, no gene assigned.
- LDL remnant => 25 2-lysolecithin pool + apoB100 + 110 CDP-diacylglycerol-LD-PI pool + 220 H+ + 425 PC-LD pool + 30 PE-LD pool + 160 SM pool in the lysosome. MAR05238, no gene assigned.
- 25 2-lysolecithin pool + apoB100 + 110 CDP-diacylglycerol-LD-PI pool + 680 cholesterol + 1515 cholesterol-ester pool + 220 H+ + 425 PC-LD pool + 30 PE-LD pool + 160 SM pool => LDL in the endoplasmic reticulum. MAR05239, no gene assigned. Closed in the default model.
- VLDL remnant => 165 2-lysolecithin pool + apoB100 + 7 apoE + 500 cholesterol + 1645 cholesterol-ester pool + H+ + 2165 PC-LD pool + 185 PE-LD pool + PI pool + 755 SM pool in the lysosome. MAR05243, no gene assigned.
- cholesterol-ester pool <=> 0.0004 cholesterol-ester-10,13,16,19-docosa + 0.0004 cholesterol-ester-10,13,16-docosa + 0.0004 cholesterol-ester-10-hepta + 0.0004 cholesterol-ester-11,14,17-eico + 0.0004 cholesterol-ester-11,14-eicosa + 0.0004 cholesterol-ester-11-docose + 0.0004 cholesterol-ester-11-eico + 0.0004 cholesterol-ester-12,15,18,21-tetracosa + 0.0004 cholesterol-ester-13,16,19-doco + 0.0004 cholesterol-ester-13,16-docosa + 0.0004 cholesterol-ester-13-docose + 0.0004 cholesterol-ester-13-eicose + 0.0004 cholesterol-ester-13-octade + 0.0004 cholesterol-ester-15-tetra + 0.0278 cholesterol-ester-4,7,10,13,16,19-doco + 0.0038 cholesterol-ester-4,7,10,13,16-docosa + 0.0116 cholesterol-ester-5,8,11,14,17-eico + 0.0004 cholesterol-ester-5,8,11-eico + 0.0004 cholesterol-ester-5-tetra + 0.0004 cholesterol-ester-6,9,12,15,18,21-tetra + 0.0004 cholesterol-ester-6,9,12,15,18-tetraco + 0.0025 cholesterol-ester-6,9,12,15-octa + 0.0004 cholesterol-ester-6,9-octa + 0.0059 cholesterol-ester-7,10,13,16,19-docosa + 0.0014 cholesterol-ester-7,10,13,16-docosa + 0.0004 cholesterol-ester-7-hexa + 0.0004 cholesterol-ester-7-octade + 0.0004 cholesterol-ester-7-tetrade + 0.0115 cholesterol-ester-8,11,14,17-eico + 0.0004 cholesterol-ester-8,11-eico + 0.0004 cholesterol-ester-9,12,15,18,21-tetra + 0.0004 cholesterol-ester-9,12,15,18-tetraco + 0.0004 cholesterol-ester-9-eicose + 0.0004 cholesterol-ester-9-heptade + 0.0004 cholesterol-ester-9-octa + 0.0004 cholesterol-ester-9-tetrade + 0.1083 cholesterol-ester-arach + 0.025 cholesterol-ester-cis-vac + 0.0215 cholesterol-ester-dihomo-gamma + 0.0004 cholesterol-ester-docosa + 0.0004 cholesterol-ester-eico + 0.0029 cholesterol-ester-gamma-lin + 0.0004 cholesterol-ester-heneico + 0.0004 cholesterol-ester-hepta + 0.0004 cholesterol-ester-hexacosa + 0.0004 cholesterol-ester-hexecose + 0.0004 cholesterol-ester-laur + 0.1915 cholesterol-ester-lin + 0.0084 cholesterol-ester-linolen + 0.0133 cholesterol-ester-myrist + 0.0004 cholesterol-ester-nanode + 0.1545 cholesterol-ester-ol + 0.222 cholesterol-ester-palm + 0.0219 cholesterol-ester-palmn + 0.0004 cholesterol-ester-penta + 0.1498 cholesterol-ester-stea + 0.0004 cholesterol-ester-tetraco + 0.0004 cholesterol-ester-trico + 0.0004 cholesterol-ester-tridec in the lysosome. cholesterol-ester pool formation and breakdown, no gene assigned.
- 165 2-lysolecithin pool + apoB100 + 7 apoE + 500 cholesterol + 1645 cholesterol-ester pool + H+ + 2165 PC-LD pool + 185 PE-LD pool + PI pool + 755 SM pool + 10385 TAG-VLDL pool => VLDL in the endoplasmic reticulum. MAR05244, no gene assigned. Closed in the default model.
- chylomicron remnant => 2-lysolecithin pool + apoB48 + apoE + 2 cholesterol + 3 cholesterol-ester pool + 2 H+ + PC-LD pool + PE-LD pool + PI pool + PS-LD pool + SM pool + 90 TAG-chylomicron pool in the lysosome. MAR05247, no gene assigned.
- TAG-extraction => 0.5 TAG-chylomicron pool + 0.5 TAG-VLDL pool in the extracellular. MAR09022, no gene assigned.
- 1-acylglycerol-3P pool <=> 0.0004 1-acylglycerol-3P-10,13,16,19-doco + 0.0004 1-acylglycerol-3P-10,13,16-docosa + 0.0004 1-acylglycerol-3P-10-heptade + 0.0004 1-acylglycerol-3P-11,14,17-eico + 0.0004 1-acylglycerol-3P-11,14-eicosa + 0.0004 1-acylglycerol-3P-11-docose + 0.0004 1-acylglycerol-3P-11-eico + 0.0004 1-acylglycerol-3P-12,15,18,21-tetra + 0.0004 1-acylglycerol-3P-13,16,19-doco + 0.0004 1-acylglycerol-3P-13,16-docosa + 0.0004 1-acylglycerol-3P-13-docose + 0.0004 1-acylglycerol-3P-13-eicose + 0.0004 1-acylglycerol-3P-13-octade + 0.0004 1-acylglycerol-3P-15-tetra + 0.0278 1-acylglycerol-3P-4,7,10,13,16,19-doco + 0.0038 1-acylglycerol-3P-4,7,10,13,16-docosa + 0.0116 1-acylglycerol-3P-5,8,11,14,17-eico + 0.0004 1-acylglycerol-3P-5,8,11-eico + 0.0004 1-acylglycerol-3P-5-tetrade + 0.0004 1-acylglycerol-3P-6,9,12,15,18,21-tetra + 0.0004 1-acylglycerol-3P-6,9,12,15,18-tetraco + 0.0025 1-acylglycerol-3P-6,9,12,15-octa + 0.0004 1-acylglycerol-3P-6,9-octa + 0.0059 1-acylglycerol-3P-7,10,13,16,19-docosa + 0.0014 1-acylglycerol-3P-7,10,13,16-docosa + 0.0004 1-acylglycerol-3P-7-hexade + 0.0004 1-acylglycerol-3P-7-octade + 0.0004 1-acylglycerol-3P-7-tetrade + 0.0115 1-acylglycerol-3P-8,11,14,17-eico + 0.0004 1-acylglycerol-3P-8,11-eico + 0.0004 1-acylglycerol-3P-9,12,15,18,21-tetra + 0.0004 1-acylglycerol-3P-9,12,15,18-tetraco + 0.0004 1-acylglycerol-3P-9-eicose + 0.0004 1-acylglycerol-3P-9-heptade + 0.0004 1-acylglycerol-3P-9-octade + 0.0004 1-acylglycerol-3P-9-tetrade + 0.1083 1-acylglycerol-3P-arach + 0.025 1-acylglycerol-3P-cis-vac + 0.0215 1-acylglycerol-3P-dihomo-gamma + 0.0004 1-acylglycerol-3P-docosa + 0.0004 1-acylglycerol-3P-eico + 0.0029 1-acylglycerol-3P-gamma-lin + 0.0004 1-acylglycerol-3P-heneico + 0.0004 1-acylglycerol-3P-heptade + 0.0004 1-acylglycerol-3P-hexacosa + 0.0004 1-acylglycerol-3P-hexecose + 0.0004 1-acylglycerol-3P-laur + 0.1915 1-acylglycerol-3P-lin + 0.0084 1-acylglycerol-3P-linolen + 0.0133 1-acylglycerol-3P-myrist + 0.0004 1-acylglycerol-3P-nanode + 0.1545 1-acylglycerol-3P-ol + 0.222 1-acylglycerol-3P-palm + 0.0219 1-acylglycerol-3P-palmn + 0.0004 1-acylglycerol-3P-pentade + 0.1498 1-acylglycerol-3P-stea + 0.0004 1-acylglycerol-3P-tetraco + 0.0004 1-acylglycerol-3P-trico + 0.0004 1-acylglycerol-3P-tridec in the cytosol. 1-acylglycerol-3-phosphate pool formation and breakdown, no gene assigned.
- 0.0001 1-acylglycerol-3P-10,13,16,19-doco + 0.0001 1-acylglycerol-3P-10,13,16-docosa + 0.0001 1-acylglycerol-3P-10-heptade + 0.0001 1-acylglycerol-3P-11,14,17-eico + 0.0001 1-acylglycerol-3P-11,14-eicosa + 0.0001 1-acylglycerol-3P-11-docose + 0.0001 1-acylglycerol-3P-11-eico + 0.0001 1-acylglycerol-3P-12,15,18,21-tetra + 0.0001 1-acylglycerol-3P-13,16,19-doco + 0.0001 1-acylglycerol-3P-13,16-docosa + 0.0001 1-acylglycerol-3P-13-docose + 0.0001 1-acylglycerol-3P-13-eicose + 0.0001 1-acylglycerol-3P-13-octade + 0.0001 1-acylglycerol-3P-15-tetra + 0.0081 1-acylglycerol-3P-4,7,10,13,16,19-doco + 0.0016 1-acylglycerol-3P-4,7,10,13,16-docosa + 0.0003 1-acylglycerol-3P-5,8,11,14,17-eico + 0.0001 1-acylglycerol-3P-5,8,11-eico + 0.0001 1-acylglycerol-3P-5-tetrade + 0.0001 1-acylglycerol-3P-6,9,12,15,18,21-tetra + 0.0001 1-acylglycerol-3P-6,9,12,15,18-tetraco + 0.0025 1-acylglycerol-3P-6,9,12,15-octa + 0.0001 1-acylglycerol-3P-6,9-octa + 0.0018 1-acylglycerol-3P-7,10,13,16,19-docosa + 0.0032 1-acylglycerol-3P-7,10,13,16-docosa + 0.0229 1-acylglycerol-3P-7-hexade + 0.0001 1-acylglycerol-3P-7-octade + 0.0001 1-acylglycerol-3P-7-tetrade + 0.0001 1-acylglycerol-3P-8,11,14,17-eico + 0.0001 1-acylglycerol-3P-8,11-eico + 0.0001 1-acylglycerol-3P-9,12,15,18,21-tetra + 0.0001 1-acylglycerol-3P-9,12,15,18-tetraco + 0.0001 1-acylglycerol-3P-9-eicose + 0.0001 1-acylglycerol-3P-9-heptade + 0.0001 1-acylglycerol-3P-9-octade + 0.0001 1-acylglycerol-3P-9-tetrade + 0.0521 1-acylglycerol-3P-arach + 0.0217 1-acylglycerol-3P-cis-vac + 0.0023 1-acylglycerol-3P-dihomo-gamma + 0.0001 1-acylglycerol-3P-docosa + 0.0001 1-acylglycerol-3P-eico + 0.003 1-acylglycerol-3P-gamma-lin + 0.0001 1-acylglycerol-3P-heneico + 0.0001 1-acylglycerol-3P-heptade + 0.0001 1-acylglycerol-3P-hexacosa + 0.0001 1-acylglycerol-3P-hexecose + 0.0001 1-acylglycerol-3P-laur + 0.281 1-acylglycerol-3P-lin + 0.0119 1-acylglycerol-3P-linolen + 0.0024 1-acylglycerol-3P-myrist + 0.0001 1-acylglycerol-3P-nanode + 0.4226 1-acylglycerol-3P-ol + 0.12 1-acylglycerol-3P-palm + 0.0001 1-acylglycerol-3P-palmn + 0.0001 1-acylglycerol-3P-pentade + 0.0384 1-acylglycerol-3P-stea + 0.0001 1-acylglycerol-3P-tetraco + 0.0001 1-acylglycerol-3P-trico + 0.0001 1-acylglycerol-3P-tridec => 1-acylglycerol-3P-bile-PC pool in the cytosol. MAR00561, no gene assigned. PMID 3111757.
- acyl-CoA pool <=> 0.0004 (10Z)-heptadecenoyl-CoA + 0.0004 (11Z)-docosenoyl-CoA + 0.0004 (11Z)-eicosenoyl-CoA + 0.0004 (11Z,14Z)-eicosadienoyl-CoA + 0.0004 (11Z,14Z,17Z)-eicosatrienoyl-CoA + 0.0004 (13Z)-docosenoyl-CoA + 0.0004 (13Z)-eicosenoyl-CoA + 0.0004 (13Z)-octadecenoyl-CoA + 0.0004 (13Z,16Z)-docosadienoyl-CoA + 0.0004 (15Z)-tetracosenoyl-CoA + 0.0038 (4Z,7Z,10Z,13Z,16Z)-docosapentaenoyl-CoA + 0.0278 (4Z,7Z,10Z,13Z,16Z,19Z)-docosahexaenoyl-CoA + 0.0004 (5Z,8Z,11Z)-eicosatrienoyl-CoA + 0.0116 (5Z,8Z,11Z,14Z,17Z)-eicosapentaenoyl-CoA + 0.0004 (6Z,9Z)-octadecadienoyl-CoA + 0.0025 (6Z,9Z,12Z,15Z)-octadecatetraenoyl-CoA + 0.0004 (6Z,9Z,12Z,15Z,18Z)-tetracosapentaenoyl-CoA + 0.0004 (6Z,9Z,12Z,15Z,18Z,21Z)-tetracosahexaenoyl-CoA + 0.0004 (7Z)-octadecenoyl-CoA + 0.0004 (7Z)-tetradecenoyl-CoA + 0.0014 (7Z,10Z,13Z,16Z)-docosatetraenoyl-CoA + 0.0059 (7Z,10Z,13Z,16Z,19Z)-docosapentaenoyl-CoA + 0.0004 (8Z,11Z)-eicosadienoyl-CoA + 0.0115 (8Z,11Z,14Z,17Z)-eicosatetraenoyl-CoA + 0.0004 (9E)-octadecenoyl-CoA + 0.0004 (9E)-tetradecenoyl-CoA + 0.0004 (9Z,12Z,15Z,18Z)-tetracosatetraenoyl-CoA + 0.0004 (9Z,12Z,15Z,18Z,21Z)-tetracosapentaenoyl-CoA + 0.0004 10,13,16,19-docosatetraenoyl-CoA + 0.0004 10,13,16-docosatrienoyl-CoA + 0.0004 12,15,18,21-tetracosatetraenoyl-CoA + 0.0004 13,16,19-docosatrienoyl-CoA + 0.0004 5-tetradecenoyl-CoA + 0.0004 7-hexadecenoyl-CoA + 0.0004 9-eicosenoyl-CoA + 0.0004 9-heptadecenoyl-CoA + 0.1083 arachidonyl-CoA + 0.025 cis-vaccenoyl-CoA + 0.0215 dihomo-gamma-linolenoyl-CoA + 0.0004 docosanoyl-CoA + 0.0004 eicosanoyl-CoA + 0.0029 gamma-linolenoyl-CoA + 0.0004 heneicosanoyl-CoA + 0.0004 heptadecanoyl-CoA + 0.0004 hexacosanoyl-CoA + 0.0004 hexacosenoyl-CoA + 0.0004 lauroyl-CoA + 0.0084 linolenoyl-CoA + 0.1915 linoleoyl-CoA + 0.0133 myristoyl-CoA + 0.0004 nonadecanoyl-CoA + 0.1545 oleoyl-CoA + 0.0219 palmitoleoyl-CoA + 0.222 palmitoyl-CoA + 0.0004 pentadecanoyl-CoA + 0.1498 stearoyl-CoA + 0.0004 tetracosanoyl-CoA + 0.0004 tricosanoyl-CoA + 0.0004 tridecanoyl-CoA in the cytosol. acyl-CoA pool formation and breakdown, no gene assigned.
- 0.0001 (10Z)-heptadecenoyl-CoA + 0.0001 (11Z)-docosenoyl-CoA + 0.0001 (11Z)-eicosenoyl-CoA + 0.0001 (11Z,14Z)-eicosadienoyl-CoA + 0.0001 (11Z,14Z,17Z)-eicosatrienoyl-CoA + 0.0001 (13Z)-docosenoyl-CoA + 0.0001 (13Z)-eicosenoyl-CoA + 0.0001 (13Z)-octadecenoyl-CoA + 0.0001 (13Z,16Z)-docosadienoyl-CoA + 0.0001 (15Z)-tetracosenoyl-CoA + 0.0016 (4Z,7Z,10Z,13Z,16Z)-docosapentaenoyl-CoA + 0.0081 (4Z,7Z,10Z,13Z,16Z,19Z)-docosahexaenoyl-CoA + 0.0001 (5Z,8Z,11Z)-eicosatrienoyl-CoA + 0.0003 (5Z,8Z,11Z,14Z,17Z)-eicosapentaenoyl-CoA + 0.0001 (6Z,9Z)-octadecadienoyl-CoA + 0.0025 (6Z,9Z,12Z,15Z)-octadecatetraenoyl-CoA + 0.0001 (6Z,9Z,12Z,15Z,18Z)-tetracosapentaenoyl-CoA + 0.0001 (6Z,9Z,12Z,15Z,18Z,21Z)-tetracosahexaenoyl-CoA + 0.0001 (7Z)-octadecenoyl-CoA + 0.0001 (7Z)-tetradecenoyl-CoA + 0.0032 (7Z,10Z,13Z,16Z)-docosatetraenoyl-CoA + 0.0018 (7Z,10Z,13Z,16Z,19Z)-docosapentaenoyl-CoA + 0.0001 (8Z,11Z)-eicosadienoyl-CoA + 0.0001 (8Z,11Z,14Z,17Z)-eicosatetraenoyl-CoA + 0.0001 (9E)-octadecenoyl-CoA + 0.0001 (9E)-tetradecenoyl-CoA + 0.0001 (9Z,12Z,15Z,18Z)-tetracosatetraenoyl-CoA + 0.0001 (9Z,12Z,15Z,18Z,21Z)-tetracosapentaenoyl-CoA + 0.0001 10,13,16,19-docosatetraenoyl-CoA + 0.0001 10,13,16-docosatrienoyl-CoA + 0.0001 12,15,18,21-tetracosatetraenoyl-CoA + 0.0001 13,16,19-docosatrienoyl-CoA + 0.0001 5-tetradecenoyl-CoA + 0.0229 7-hexadecenoyl-CoA + 0.0001 9-eicosenoyl-CoA + 0.0001 9-heptadecenoyl-CoA + 0.0521 arachidonyl-CoA + 0.0217 cis-vaccenoyl-CoA + 0.0023 dihomo-gamma-linolenoyl-CoA + 0.0001 docosanoyl-CoA + 0.0001 eicosanoyl-CoA + 0.003 gamma-linolenoyl-CoA + 0.0001 heneicosanoyl-CoA + 0.0001 heptadecanoyl-CoA + 0.0001 hexacosanoyl-CoA + 0.0001 hexacosenoyl-CoA + 0.0001 lauroyl-CoA + 0.0119 linolenoyl-CoA + 0.281 linoleoyl-CoA + 0.0024 myristoyl-CoA + 0.0001 nonadecanoyl-CoA + 0.4226 oleoyl-CoA + 0.0001 palmitoleoyl-CoA + 0.12 palmitoyl-CoA + 0.0001 pentadecanoyl-CoA + 0.0384 stearoyl-CoA + 0.0001 tetracosanoyl-CoA + 0.0001 tricosanoyl-CoA + 0.0001 tridecanoyl-CoA => acyl-CoA-bile-PC pool in the cytosol. MAR00553, no gene assigned. PMID 3111757.
- cholesterol-ester pool <=> 0.0004 cholesterol-ester-10,13,16,19-docosa + 0.0004 cholesterol-ester-10,13,16-docosa + 0.0004 cholesterol-ester-10-hepta + 0.0004 cholesterol-ester-11,14,17-eico + 0.0004 cholesterol-ester-11,14-eicosa + 0.0004 cholesterol-ester-11-docose + 0.0004 cholesterol-ester-11-eico + 0.0004 cholesterol-ester-12,15,18,21-tetracosa + 0.0004 cholesterol-ester-13,16,19-doco + 0.0004 cholesterol-ester-13,16-docosa + 0.0004 cholesterol-ester-13-docose + 0.0004 cholesterol-ester-13-eicose + 0.0004 cholesterol-ester-13-octade + 0.0004 cholesterol-ester-15-tetra + 0.0278 cholesterol-ester-4,7,10,13,16,19-doco + 0.0038 cholesterol-ester-4,7,10,13,16-docosa + 0.0116 cholesterol-ester-5,8,11,14,17-eico + 0.0004 cholesterol-ester-5,8,11-eico + 0.0004 cholesterol-ester-5-tetra + 0.0004 cholesterol-ester-6,9,12,15,18,21-tetra + 0.0004 cholesterol-ester-6,9,12,15,18-tetraco + 0.0025 cholesterol-ester-6,9,12,15-octa + 0.0004 cholesterol-ester-6,9-octa + 0.0059 cholesterol-ester-7,10,13,16,19-docosa + 0.0014 cholesterol-ester-7,10,13,16-docosa + 0.0004 cholesterol-ester-7-hexa + 0.0004 cholesterol-ester-7-octade + 0.0004 cholesterol-ester-7-tetrade + 0.0115 cholesterol-ester-8,11,14,17-eico + 0.0004 cholesterol-ester-8,11-eico + 0.0004 cholesterol-ester-9,12,15,18,21-tetra + 0.0004 cholesterol-ester-9,12,15,18-tetraco + 0.0004 cholesterol-ester-9-eicose + 0.0004 cholesterol-ester-9-heptade + 0.0004 cholesterol-ester-9-octa + 0.0004 cholesterol-ester-9-tetrade + 0.1083 cholesterol-ester-arach + 0.025 cholesterol-ester-cis-vac + 0.0215 cholesterol-ester-dihomo-gamma + 0.0004 cholesterol-ester-docosa + 0.0004 cholesterol-ester-eico + 0.0029 cholesterol-ester-gamma-lin + 0.0004 cholesterol-ester-heneico + 0.0004 cholesterol-ester-hepta + 0.0004 cholesterol-ester-hexacosa + 0.0004 cholesterol-ester-hexecose + 0.0004 cholesterol-ester-laur + 0.1915 cholesterol-ester-lin + 0.0084 cholesterol-ester-linolen + 0.0133 cholesterol-ester-myrist + 0.0004 cholesterol-ester-nanode + 0.1545 cholesterol-ester-ol + 0.222 cholesterol-ester-palm + 0.0219 cholesterol-ester-palmn + 0.0004 cholesterol-ester-penta + 0.1498 cholesterol-ester-stea + 0.0004 cholesterol-ester-tetraco + 0.0004 cholesterol-ester-trico + 0.0004 cholesterol-ester-tridec in the endoplasmic reticulum. cholesterol-ester pool formation and breakdown, no gene assigned.
- 0.19 1,2-diacylglycerol-LD-TAG pool + 0.0014 1-acyl-PE pool + 0.0024 1-radyl-2-acyl-sn-glycero-3-phosphocholine + 0.0006 2-lysolecithin pool + 0.005 cholesterol + 0.34 cholesterol-ester pool + 0.0008 O-1-alk-1-enyl-2-acyl-sn-glycero-3-phosphoethanolamine + 0.0092 PC-LD pool + 0.0034 PE-LD pool + 0.0016 PI pool + 0.0002 PS-LD pool + 0.0004 SM pool + 0.44 TAG-LD pool + 0.005 fatty acid pool => lipid droplet in the cytosol. MAR00031, encoded by PLIN3 or FITM1 or PLIN2 or PLIN1 or PLIN4 or BSCL2 or CIDEA or FITM2. Closed in the default model.
- lipid droplet => 0.19 1,2-diacylglycerol-LD-TAG pool + 0.0014 1-acyl-PE pool + 0.0024 1-radyl-2-acyl-sn-glycero-3-phosphocholine + 0.0006 2-lysolecithin pool + 0.005 cholesterol + 0.34 cholesterol-ester pool + 0.0008 O-1-alk-1-enyl-2-acyl-sn-glycero-3-phosphoethanolamine + 0.0092 PC-LD pool + 0.0034 PE-LD pool + 0.0016 PI pool + 0.0002 PS-LD pool + 0.0004 SM pool + 0.44 TAG-LD pool + 0.005 fatty acid pool in the cytosol. MAR00032, encoded by PRKACA or PRKACB or PRKACG or FABP4 or PPP1CA or PPP1CC or PPP1CB. Closed in the default model.
- fatty acid pool => 0.0004 (10Z)-heptadecenoic acid + 0.0004 (11Z,14Z)-eicosadienoic acid + 0.0004 (11Z,14Z,17Z)-eicosatrienoic acid + 0.0004 (13Z)-eicosenoic acid + 0.0004 (13Z)-octadecenoic acid + 0.0004 (13Z,16Z)-docosadienoic acid + 0.0038 (4Z,7Z,10Z,13Z,16Z)-DPA + 0.0004 (6Z,9Z)-octadecadienoic acid + 0.0004 (6Z,9Z,12Z,15Z,18Z)-TPA + 0.0004 (6Z,9Z,12Z,15Z,18Z,21Z)-THA + 0.0004 (7Z)-octadecenoic acid + 0.0004 (7Z)-tetradecenoic acid + 0.0004 (9E)-tetradecenoic acid + 0.0004 (9Z,12Z,15Z,18Z)-TTA + 0.0004 (9Z,12Z,15Z,18Z,21Z)-TPA + 0.0004 10,13,16,19-docosatetraenoic acid + 0.0004 10,13,16-docosatriynoic acid + 0.0004 12,15,18,21-tetracosatetraenoic acid + 0.0004 13,16,19-docosatrienoic acid + 0.0004 7-palmitoleic acid + 0.0004 8,11-eicosadienoic acid + 0.0004 9-eicosenoic acid + 0.0004 9-heptadecylenic acid + 0.0014 adrenic acid + 0.1083 arachidonate + 0.0004 behenic acid + 0.0004 cerotic acid + 0.0004 cis-cetoleic acid + 0.0004 cis-erucic acid + 0.0004 cis-gondoic acid + 0.025 cis-vaccenic acid + 0.0278 DHA + 0.0215 dihomo-gamma-linolenate + 0.0059 DPA + 0.0004 eicosanoate + 0.0004 elaidate + 0.0116 EPA + 0.0029 gamma-linolenate + 0.0004 henicosanoic acid + 0.0004 lauric acid + 0.0004 lignocerate + 0.1915 linoleate + 0.0084 linolenate + 0.0004 margaric acid + 0.0004 mead acid + 0.0133 myristic acid + 0.0004 nervonic acid + 0.0004 nonadecylic acid + 0.1545 oleate + 0.0115 omega-3-arachidonic acid + 0.222 palmitate + 0.0219 palmitolate + 0.0004 pentadecylic acid + 0.0004 physeteric acid + 0.1498 stearate + 0.0025 stearidonic acid + 0.0004 tricosanoic acid + 0.0004 tridecylic acid + 0.0004 ximenic acid in the cytosol. Fatty acid pool formation and breakdown, no gene assigned. Closed in the default model.